940296.3 (emmamglass/PATHGENN): Phenylalanine metabolism
Organism: Neisseria gonorrhoeae TCDC-NG08107
6 reactions and 8 genes.
The model file names no subsystems; reactions are grouped by the subsystem or pathway that their identifiers have in BiGG, VMH, KEGG or MetaCyc, so a group may be only a fragment of its pathway.
Gene identifiers with a prefix, such as npu:Npun_R3683, appear to be sequence matches in KEGG and can belong to other species.

reaction | equation | compartment | EC | gene rule | PMID
rxn33688_c: Caffeoyl-CoA O-methyltransferase | S-Adenosyl-L-methionine + Caffeoyl-CoA ⇌ S-Adenosyl-homocysteine + Feruloyl-CoA + H+ | cytosol | 2.1.1.104 | npu:Npun_R3683 | -
rxn05991_c: D-phenylalanine:(acceptor) oxidoreductase (deaminating) | D-Phenylalanine + H2O + A ⇌ NH3 + Phenylpyruvate + AH2 | cytosol | 1.4.99.1 | ngo:NGO1808 | -
rxn38254_c: Phenylalanine Transaminase | L-Glutamate + Phenylpyruvate ⇌ 2-Oxoglutarate + L-Phenylalanine | cytosol | 2.6.1.1, 2.6.1.5, 2.6.1.57 | ngk:NGK_1713 or ngo:NGO1241 or ngk:NGK_1554 | -
rxn32389_c: 2-phenylacetamide amidohydrolase | 2-Phenylacetamide + H2O + H+ ⇌ NH3 + PACT | cytosol | 3.5.1.4 | vei:Veis_0353 | -
rxn30045_c: Phenylacetate-Coa Ligase | PACT + ATP + CoA → Phenylacetyl-CoA + PPi + AMP + 2 H+ | cytosol | 6.2.1.30 | dwd:DSCW_47150 | -
rxn37816_c: 2,3-Dehydroadipyl-Coa Hydratase | (3S)-3-Hydroxyadipyl-CoA ⇌ 5-Carboxy-2-pentenoyl-CoA + H2O | cytosol | 4.2.1.17 | dex:HWD60_13890 | -